# Valine, leucine and isoleucine degradation - Neisseria meningitidis H44/76 (serogroup B)
KEGG pathway nmh00280
Organism: Neisseria meningitidis H44/76 (serogroup B) (Prokaryotes > Bacteria > Betaproteobacteria > Neisseria)
The steps and any description are KEGG's general ones. This genome's genes are matched to them by orthology.
Class: Metabolism > Amino acid metabolism

Reactions:
L-Leucine <=> 4-Methyl-2-oxopentanoate. L-Leucine + 2-Oxoglutarate <=> 4-Methyl-2-oxopentanoate + L-Glutamate (R01090, EC 2.6.1.42). Catalysed by branched-chain amino acid aminotransferase: ilvE (NMBH4476_0332).
Enzyme N6-(dihydrolipoyl)lysine => Enzyme N6-(lipoyl)lysine. Enzyme N6-(dihydrolipoyl)lysine + NAD+ <=> Enzyme N6-(lipoyl)lysine + NADH + H+ (R07618, EC 1.8.1.4). Catalysed by dihydrolipoyl dehydrogenase: NMBH4476_0875, NMBH4476_1216, NMBH4476_1225.
(S)-3-Hydroxyisobutyrate <=> (S)-Methylmalonate semialdehyde. (S)-3-Hydroxyisobutyrate + NAD+ <=> (S)-Methylmalonate semialdehyde + NADH + H+ (R05066, EC 1.1.1.31). Catalysed by 3-hydroxyisobutyrate dehydrogenase: NMBH4476_0646.
L-Valine <=> 3-Methyl-2-oxobutanoic acid. L-Valine + 2-Oxoglutarate <=> 3-Methyl-2-oxobutanoic acid + L-Glutamate (R01214, EC 2.6.1.42). Catalysed by branched-chain amino acid aminotransferase: ilvE.
L-Isoleucine <=> (S)-3-Methyl-2-oxopentanoic acid. L-Isoleucine + 2-Oxoglutarate <=> (S)-3-Methyl-2-oxopentanoic acid + L-Glutamate (R02199, EC 2.6.1.42). Catalysed by branched-chain amino acid aminotransferase: ilvE.
